A KEGG organism pathway
Organism: Porphyromonas sp. oral taxon 275 (Prokaryotes > Bacteria > Bacteroidota > Porphyromonas)
Projected from a reference pathway through KEGG orthologs, so not all of it need apply to this organism.

## Reaction sequence 1
Step 1: GTP <=> 2,5-Diamino-6-(5-phospho-D-ribosylamino)pyrimidin-4(3H)-one. GTP + 4 H2O <=> Formate + 2,5-Diamino-6-(5-phospho-D-ribosylamino)pyrimidin-4(3H)-one + 2 Orthophosphate (R00425, EC 3.5.4.25). Catalysed by 3,4-dihydroxy 2-butanone 4-phosphate synthase / GTP cyclohydrolase II: J4862_00770.
Step 2: 2,5-Diamino-6-(5-phospho-D-ribosylamino)pyrimidin-4(3H)-one <=> 5-Amino-6-(5'-phosphoribosylamino)uracil. 2,5-Diamino-6-(5-phospho-D-ribosylamino)pyrimidin-4(3H)-one + H2O <=> 5-Amino-6-(5'-phosphoribosylamino)uracil + Ammonia (R03459, EC 3.5.4.26). Catalysed by diaminohydroxyphosphoribosylaminopyrimidine deaminase / 5-amino-6-(5-phosphoribosylamino)uracil reductase: ribD (J4862_06415).
Step 3: 5-Amino-6-(5'-phosphoribosylamino)uracil <=> 5-Amino-6-(5'-phospho-D-ribitylamino)uracil. 5-Amino-6-(5'-phospho-D-ribitylamino)uracil + NADP+ <=> 5-Amino-6-(5'-phosphoribosylamino)uracil + NADPH + H+ (R03458, EC 1.1.1.193). Catalysed by diaminohydroxyphosphoribosylaminopyrimidine deaminase / 5-amino-6-(5-phosphoribosylamino)uracil reductase: ribD.
Step 4: 5-Amino-6-(5'-phospho-D-ribitylamino)uracil <=> 5-Amino-6-(1-D-ribitylamino)uracil. 5-Amino-6-(5'-phospho-D-ribitylamino)uracil + H2O <=> 5-Amino-6-(1-D-ribitylamino)uracil + Orthophosphate (R07280, EC 3.1.3.104). Catalysed by 5-amino-6-(5-phospho-D-ribitylamino)uracil phosphatase: J4862_02610.
Step 5: New starting compound: D-Ribulose 5-phosphate <=> L-3,4-Dihydroxybutan-2-one 4-phosphate. D-Ribulose 5-phosphate <=> L-3,4-Dihydroxybutan-2-one 4-phosphate + Formate (R07281, EC 4.1.99.12). Catalysed by 3,4-dihydroxy 2-butanone 4-phosphate synthase / GTP cyclohydrolase II: J4862_00770.
Step 6: 5-Amino-6-(1-D-ribitylamino)uracil + L-3,4-Dihydroxybutan-2-one 4-phosphate <=> 6,7-Dimethyl-8-(D-ribityl)lumazine. 5-Amino-6-(1-D-ribitylamino)uracil + L-3,4-Dihydroxybutan-2-one 4-phosphate <=> 6,7-Dimethyl-8-(D-ribityl)lumazine + 2 H2O + Orthophosphate (R04457, EC 2.5.1.78). Catalysed by 6,7-dimethyl-8-ribityllumazine synthase: J4862_00025.
Step 7: 6,7-Dimethyl-8-(D-ribityl)lumazine <=> Riboflavin. 2 6,7-Dimethyl-8-(D-ribityl)lumazine <=> Riboflavin + 5-Amino-6-(1-D-ribitylamino)uracil (R00066, EC 2.5.1.9). Catalysed by riboflavin synthase: J4862_04785.
Step 8: Riboflavin <=> FMN. ATP + Riboflavin <=> ADP + FMN (R00549, EC 2.7.1.26). Catalysed by riboflavin kinase / FMN adenylyltransferase: ribF (J4862_07975).
Step 9: FMN <=> FAD. ATP + FMN <=> Diphosphate + FAD (R00161, EC 2.7.7.2). Catalysed by riboflavin kinase / FMN adenylyltransferase: ribF.

## Reaction sequence 2
Step 1: D-Glucose 1-phosphate <=> dTDP-glucose. dTTP + D-Glucose 1-phosphate <=> Diphosphate + dTDP-glucose (R02328, EC 2.7.7.24). Catalysed by glucose-1-phosphate thymidylyltransferase: rfbA (J4862_02025).
Step 2: dTDP-glucose <=> dTDP-4-oxo-6-deoxy-D-glucose. dTDP-glucose <=> dTDP-4-oxo-6-deoxy-D-glucose + H2O (R06513, EC 4.2.1.46). Catalysed by dTDP-glucose 4,6-dehydratase: rfbB (J4862_02040).
Step 3: dTDP-4-oxo-6-deoxy-D-glucose <=> dTDP-4-dehydro-beta-L-rhamnose (R06514, EC 5.1.3.13). Catalysed by dTDP-4-dehydrorhamnose 3,5-epimerase: rfbC (J4862_02030).
Step 4: dTDP-4-dehydro-beta-L-rhamnose <=> dTDP-L-rhamnose. dTDP-L-rhamnose + NADP+ <=> dTDP-4-dehydro-beta-L-rhamnose + NADPH + H+ (R02777, EC 1.1.1.133). Catalysed by dTDP-4-dehydrorhamnose reductase: rfbD (J4862_02035).

## Reaction sequence 3 (genes listed for only part of it)
Step 1: D-Glyceraldehyde 3-phosphate + Pyruvate <=> 1-Deoxy-D-xylulose 5-phosphate. Pyruvate + D-Glyceraldehyde 3-phosphate <=> 1-Deoxy-D-xylulose 5-phosphate + CO2 (R05636, EC 2.2.1.7). Catalysed by 1-deoxy-D-xylulose-5-phosphate synthase: J4862_05680.
Step 2: 1-Deoxy-D-xylulose 5-phosphate <=> 2-C-Methyl-D-erythritol 4-phosphate. 2-C-Methyl-D-erythritol 4-phosphate + NADP+ <=> 1-Deoxy-D-xylulose 5-phosphate + NADPH + H+ (R05688, EC 1.1.1.267). Catalysed by 1-deoxy-D-xylulose-5-phosphate reductoisomerase: J4862_01325.
Step 3: 2-C-Methyl-D-erythritol 4-phosphate <=> 4-(Cytidine 5'-diphospho)-2-C-methyl-D-erythritol. 2-C-Methyl-D-erythritol 4-phosphate + CTP <=> 4-(Cytidine 5'-diphospho)-2-C-methyl-D-erythritol + Diphosphate (R05633, EC 2.7.7.60). Catalysed by 2-C-methyl-D-erythritol 4-phosphate cytidylyltransferase: J4862_00265.
Step 4: 4-(Cytidine 5'-diphospho)-2-C-methyl-D-erythritol <=> 2-Phospho-4-(cytidine 5'-diphospho)-2-C-methyl-D-erythritol. 4-(Cytidine 5'-diphospho)-2-C-methyl-D-erythritol + ATP <=> 2-Phospho-4-(cytidine 5'-diphospho)-2-C-methyl-D-erythritol + ADP (R05634, EC 2.7.1.148). Catalysed by 4-diphosphocytidyl-2-C-methyl-D-erythritol kinase: ispE (J4862_07500).
Step 5: 2-Phospho-4-(cytidine 5'-diphospho)-2-C-methyl-D-erythritol <=> 2-C-Methyl-D-erythritol 2,4-cyclodiphosphate. 2-Phospho-4-(cytidine 5'-diphospho)-2-C-methyl-D-erythritol <=> 2-C-Methyl-D-erythritol 2,4-cyclodiphosphate + CMP (R05637, EC 4.6.1.12). Catalysed by 2-C-methyl-D-erythritol 2,4-cyclodiphosphate synthase: J4862_03005.
Step 6: 2-C-Methyl-D-erythritol 2,4-cyclodiphosphate <=> 1-Hydroxy-2-methyl-2-butenyl 4-diphosphate. 2-C-Methyl-D-erythritol 2,4-cyclodiphosphate + 2 Reduced ferredoxin <=> 1-Hydroxy-2-methyl-2-butenyl 4-diphosphate + H2O + 2 Oxidized ferredoxin (R08689, EC 1.17.7.1). Catalysed by (E)-4-hydroxy-3-methylbut-2-enyl-diphosphate synthase: ispG (J4862_03155). Alternatively: 1-Hydroxy-2-methyl-2-butenyl 4-diphosphate + H2O + Oxidized flavodoxin <=> 2-C-Methyl-D-erythritol 2,4-cyclodiphosphate + Reduced flavodoxin (R10859, EC 1.17.7.3). Catalysed by (E)-4-hydroxy-3-methylbut-2-enyl-diphosphate synthase: ispG.
Step 7: 1-Hydroxy-2-methyl-2-butenyl 4-diphosphate <=> Isopentenyl diphosphate. 1-Hydroxy-2-methyl-2-butenyl 4-diphosphate + 2 Reduced ferredoxin + 2 H+ <=> Isopentenyl diphosphate + 2 Oxidized ferredoxin + H2O (R05884, EC 1.17.7.4). Catalysed by 4-hydroxy-3-methylbut-2-en-1-yl diphosphate reductase: J4862_04415.
Step 8: Isopentenyl diphosphate <=> Dimethylallyl diphosphate. Reaction R01123. No gene is listed for this step.

## Reaction sequence 4 (genes listed for only part of it)
Step 1: L-Glutamate <=> L-Glutamyl-tRNA(Glu). tRNA(Glu) + L-Glutamate + ATP <=> L-Glutamyl-tRNA(Glu) + Diphosphate + AMP (R05578, EC 6.1.1.17). Catalysed by glutamyl-tRNA synthetase: J4862_04040.
Step 2: L-Glutamyl-tRNA(Glu) <=> (S)-4-Amino-5-oxopentanoate. Reaction R04109. No gene is listed for this step.
Step 3: (S)-4-Amino-5-oxopentanoate <=> 5-Aminolevulinate. 5-Aminolevulinate <=> (S)-4-Amino-5-oxopentanoate (R02272, EC 5.4.3.8). Catalysed by glutamate-1-semialdehyde 2,1-aminomutase: hemL (J4862_00960).
Step 4: 5-Aminolevulinate <=> Porphobilinogen. 2 5-Aminolevulinate <=> Porphobilinogen + 2 H2O (R00036, EC 4.2.1.24). Catalysed by porphobilinogen synthase: hemB (J4862_07265).
Step 5: Porphobilinogen <=> Hydroxymethylbilane. 4 Porphobilinogen + H2O <=> Hydroxymethylbilane + 4 Ammonia (R00084, EC 2.5.1.61). Catalysed by hydroxymethylbilane synthase: hemC (J4862_04675).
Step 6: Hydroxymethylbilane <=> Uroporphyrinogen III. Hydroxymethylbilane <=> Uroporphyrinogen III + H2O (R03165, EC 4.2.1.75). Catalysed by uroporphyrinogen-III synthase: J4862_06905; uroporphyrinogen III methyltransferase / synthase: cobA (J4862_04670).
Step 7: Uroporphyrinogen III <=> Coproporphyrinogen III. Reaction R03197. No gene is listed for this step.
Step 8: Coproporphyrinogen III <=> Protoporphyrinogen IX. Reaction R03220 or R06895. No gene is listed for this step.
Step 9: Protoporphyrinogen IX <=> Protoporphyrin. Protoporphyrinogen IX + 3 Oxygen <=> Protoporphyrin + 3 Hydrogen peroxide (R03222, EC 1.3.3.4). Catalysed by protoporphyrinogen/coproporphyrinogen III oxidase: hemG (J4862_03990).
Step 10: Protoporphyrin <=> Heme. Reaction R00310. No gene is listed for this step.

## Reaction sequence 5 (genes listed for only part of it)
Step 1: L-Aspartate <=> 4-Phospho-L-aspartate. ATP + L-Aspartate <=> ADP + 4-Phospho-L-aspartate (R00480, EC 2.7.2.4). Catalysed by aspartate kinase: J4862_04090.
Step 2: 4-Phospho-L-aspartate <=> L-Aspartate 4-semialdehyde. L-Aspartate 4-semialdehyde + Orthophosphate + NADP+ <=> 4-Phospho-L-aspartate + NADPH + H+ (R02291, EC 1.2.1.11). Catalysed by aspartate-semialdehyde dehydrogenase: J4862_08780.
Step 3: L-Aspartate 4-semialdehyde <=> (2S,4S)-4-Hydroxy-2,3,4,5-tetrahydrodipicolinate. L-Aspartate 4-semialdehyde + Pyruvate <=> (2S,4S)-4-Hydroxy-2,3,4,5-tetrahydrodipicolinate + H2O (R10147, EC 4.3.3.7). Catalysed by 4-hydroxy-tetrahydrodipicolinate synthase: J4862_02270.
Step 4: (2S,4S)-4-Hydroxy-2,3,4,5-tetrahydrodipicolinate <=> 2,3,4,5-Tetrahydrodipicolinate. 2,3,4,5-Tetrahydrodipicolinate + NAD+ + H2O <=> (2S,4S)-4-Hydroxy-2,3,4,5-tetrahydrodipicolinate + NADH + H+ (R04198, EC 1.17.1.8). Catalysed by 4-hydroxy-tetrahydrodipicolinate reductase: J4862_02820. Alternatively: 2,3,4,5-Tetrahydrodipicolinate + NADP+ + H2O <=> (2S,4S)-4-Hydroxy-2,3,4,5-tetrahydrodipicolinate + NADPH + H+ (R04199, EC 1.17.1.8). Catalysed by 4-hydroxy-tetrahydrodipicolinate reductase: J4862_02820.
Step 5: 2,3,4,5-Tetrahydrodipicolinate <=> LL-2,6-Diaminoheptanedioate. Reaction R07613. No gene is listed for this step.
Step 6: LL-2,6-Diaminoheptanedioate <=> meso-2,6-Diaminoheptanedioate. Reaction R02735. No gene is listed for this step.
Step 7: meso-2,6-Diaminoheptanedioate <=> L-Lysine. Reaction R00451. No gene is listed for this step.

## Reaction sequence 6 (genes listed for only part of it)
Step 1: L-Valine <=> 3-Methyl-2-oxobutanoic acid. L-Valine + 2-Oxoglutarate <=> 3-Methyl-2-oxobutanoic acid + L-Glutamate (R01214, EC 2.6.1.42). Catalysed by branched-chain amino acid aminotransferase: J4862_03605.
Step 2: 3-Methyl-2-oxobutanoic acid <=> 2-Dehydropantoate. 5,10-Methylenetetrahydrofolate + 3-Methyl-2-oxobutanoic acid + H2O <=> Tetrahydrofolate + 2-Dehydropantoate (R01226, EC 2.1.2.11). Catalysed by 3-methyl-2-oxobutanoate hydroxymethyltransferase: panB (J4862_01720).
Step 3: 2-Dehydropantoate <=> (R)-Pantoate. Reaction R02472. No gene is listed for this step.
Step 4: New starting compound: L-Aspartate <=> beta-Alanine. L-Aspartate <=> beta-Alanine + CO2 (R00489, EC 4.1.1.11). Catalysed by aspartate 1-decarboxylase: J4862_04550.
Step 5: (R)-Pantoate + beta-Alanine <=> Pantothenate. ATP + (R)-Pantoate + beta-Alanine <=> AMP + Diphosphate + Pantothenate (R02473, EC 6.3.2.1). Catalysed by pantoate--beta-alanine ligase: J4862_08785.

## Reaction sequence 7
Step 1: Dimethylallyl diphosphate + Isopentenyl diphosphate <=> Geranyl diphosphate. Dimethylallyl diphosphate + Isopentenyl diphosphate <=> Diphosphate + Geranyl diphosphate (R01658, EC 2.5.1.1). Catalysed by geranylgeranyl diphosphate synthase, type II: J4862_01085.
Step 2: Geranyl diphosphate + Isopentenyl diphosphate <=> trans,trans-Farnesyl diphosphate. Geranyl diphosphate + Isopentenyl diphosphate <=> Diphosphate + trans,trans-Farnesyl diphosphate (R02003, EC 2.5.1.10). Catalysed by geranylgeranyl diphosphate synthase, type II: J4862_01085.
Step 3: trans,trans-Farnesyl diphosphate + Isopentenyl diphosphate <=> Geranylgeranyl diphosphate. trans,trans-Farnesyl diphosphate + Isopentenyl diphosphate <=> Diphosphate + Geranylgeranyl diphosphate (R02061, EC 2.5.1.29). Catalysed by geranylgeranyl diphosphate synthase, type II: J4862_01085.

## Further reactions
* (S)-3-Methyl-2-oxopentanoic acid <=> L-Isoleucine. L-Isoleucine + 2-Oxoglutarate <=> (S)-3-Methyl-2-oxopentanoic acid + L-Glutamate (R02199, EC 2.6.1.42). Catalysed by branched-chain amino acid aminotransferase: J4862_03605.
* Glycine <=> L-Serine. 5,10-Methylenetetrahydrofolate + Glycine + H2O <=> Tetrahydrofolate + L-Serine (R00945, EC 2.1.2.1). Catalysed by glycine hydroxymethyltransferase: J4862_03445.
* Glycine <=> Ammonia. Glycine + Tetrahydrofolate + NAD+ <=> 5,10-Methylenetetrahydrofolate + Ammonia + CO2 + NADH + H+ (R01221, EC 1.4.1.27). Catalysed by glycine cleavage system P protein (glycine dehydrogenase): gcvP (J4862_03960); dihydrolipoyl dehydrogenase: lpdA (J4862_03650), lpdA (J4862_04190); glycine cleavage system T protein (aminomethyltransferase): gcvT (J4862_02480); glycine cleavage system H protein: gcvH (J4862_03145).
* 1,4-Dihydroxy-2-naphthoate + all-trans-Polyprenyl diphosphate <=> Demethylmenaquinol. all-trans-Polyprenyl diphosphate + 1,4-Dihydroxy-2-naphthoate <=> Demethylmenaquinol + Diphosphate + CO2 (R10757, EC 2.5.1.74). Catalysed by 1,4-dihydroxy-2-naphthoate polyprenyltransferase: menA (J4862_04095).
* Demethylmenaquinol <=> Menaquinol. Demethylmenaquinol + S-Adenosyl-L-methionine <=> Menaquinol + S-Adenosyl-L-homocysteine (R09736, EC 2.1.1.163). Catalysed by demethylmenaquinone methyltransferase / 2-methoxy-6-polyprenyl-1,4-benzoquinol methylase: ubiE (J4862_00220).
* 2-Methoxy-6-all-trans-polyprenyl-1,4-benzoquinol <=> 5-Methoxy-2-methyl-3-(all-trans-polyprenyl)benzene-1,4-diol. S-Adenosyl-L-methionine + 2-Methoxy-6-all-trans-polyprenyl-1,4-benzoquinol <=> S-Adenosyl-L-homocysteine + 5-Methoxy-2-methyl-3-(all-trans-polyprenyl)benzene-1,4-diol (R09737, EC 2.1.1.201). Catalysed by demethylmenaquinone methyltransferase / 2-methoxy-6-polyprenyl-1,4-benzoquinol methylase: ubiE.
* D-Fructose 6-phosphate <=> D-Mannose 6-phosphate. D-Mannose 6-phosphate <=> D-Fructose 6-phosphate (R00772, EC 5.3.1.8). Catalysed by mannose-6-phosphate isomerase: J4862_03335.
* D-Mannose 6-phosphate <=> D-Mannose 1-phosphate (R01818, EC 5.4.2.8). Catalysed by phosphomannomutase: glmM (J4862_05070).
* D-Mannose 1-phosphate <=> GDP-mannose. GTP + D-Mannose 1-phosphate <=> Diphosphate + GDP-mannose (R00885, EC 2.7.7.13). Catalysed by mannose-1-phosphate guanylyltransferase: J4862_02290.
* Uroporphyrinogen III <=> Precorrin 2. 2 S-Adenosyl-L-methionine + Uroporphyrinogen III <=> 2 S-Adenosyl-L-homocysteine + Precorrin 2 (R03194, EC 2.1.1.107). Catalysed by uroporphyrinogen III methyltransferase / synthase: cobA.
* Anthraniloyl-CoA <=> 2-Methylquinolin-4-ol. Anthraniloyl-CoA + 2 Malonyl-CoA <=> 2-Methylquinolin-4-ol + 3 CO2 + 3 CoA (R12049, EC 2.3.1.-). Catalysed by acyl carrier protein: J4862_08755.
* L-Methionine <=> S-Adenosyl-L-methionine. Orthophosphate + Diphosphate + S-Adenosyl-L-methionine <=> ATP + L-Methionine + H2O (R00177, EC 2.5.1.6). Catalysed by S-adenosylmethionine synthetase: metK (J4862_02800).
* 3-Dehydroquinate <=> 3-Dehydroshikimate. 3-Dehydroquinate <=> 3-Dehydroshikimate + H2O (R03084, EC 4.2.1.10). Catalysed by 3-dehydroquinate dehydratase II: J4862_00130.
* 5-O-(1-Carboxyvinyl)-3-phosphoshikimate <=> Chorismate. 5-O-(1-Carboxyvinyl)-3-phosphoshikimate <=> Chorismate + Orthophosphate (R01714, EC 4.2.3.5). Catalysed by chorismate synthase: aroC (J4862_04485).
* (S)-Malate <=> Oxaloacetate. (S)-Malate + NAD+ <=> Oxaloacetate + NADH + H+ (R00342, EC 1.1.1.37). Catalysed by malate dehydrogenase: J4862_03170.
* ADP-glucose <=> Amylose. ADP-glucose + Amylose <=> ADP + Amylose (R02421, EC 2.4.1.21). Catalysed by starch synthase: J4862_00360.
* Amylose <=> Starch (R02110, EC 2.4.1.18). Catalysed by 1,4-alpha-glucan branching enzyme: J4862_05030.
* Ammonia <=> L-Glutamine. ATP + L-Glutamate + Ammonia <=> ADP + Orthophosphate + L-Glutamine (R00253, EC 6.3.1.2). Catalysed by glutamine synthetase: J4862_05550.
* L-Glutamine <=> Carbamoyl phosphate. 2 ATP + L-Glutamine + HCO3- + H2O <=> 2 ADP + Orthophosphate + L-Glutamate + Carbamoyl phosphate (R00575, EC 6.3.5.5). Catalysed by carbamoyl-phosphate synthase large subunit: carB (J4862_03465); carbamoyl-phosphate synthase small subunit: carA (J4862_03470).
* Chorismate <=> Prephenate (R01715, EC 5.4.99.5). Catalysed by chorismate mutase: J4862_05925.
* trans,trans-Farnesyl diphosphate <=> di-trans,poly-cis-Undecaprenyl diphosphate. trans,trans-Farnesyl diphosphate + 8 Isopentenyl diphosphate <=> di-trans,poly-cis-Undecaprenyl diphosphate + 8 Diphosphate (R06447, EC 2.5.1.31). Catalysed by undecaprenyl diphosphate synthase: J4862_00635.
* trans,trans-Farnesyl diphosphate <=> all-trans-Octaprenyl diphosphate. trans,trans-Farnesyl diphosphate + 5 Isopentenyl diphosphate <=> all-trans-Octaprenyl diphosphate + 5 Diphosphate (R09248, EC 2.5.1.90). Catalysed by octaprenyl-diphosphate synthase: J4862_06320.
* Acyl-carrier protein + Malonyl-CoA <=> Malonyl-[acyl-carrier protein]. Malonyl-CoA + Acyl-carrier protein <=> CoA + Malonyl-[acyl-carrier protein] (R01626, EC 2.3.1.39). Catalysed by [acyl-carrier-protein] S-malonyltransferase: fabD (J4862_01020).
* Malonyl-CoA <=> Dodecanoyl-[acyl-carrier protein]. Malonyl-CoA + Acetyl-CoA <=> Dodecanoyl-[acyl-carrier protein] (R11671). Catalysed by 3-oxoacyl-[acyl-carrier protein] reductase: fabG (J4862_04510); enoyl-[acyl-carrier protein] reductase I: J4862_03060; [acyl-carrier-protein] S-malonyltransferase: fabD.
* Pyruvate <=> Phosphoenolpyruvate. ATP + Pyruvate <=> ADP + Phosphoenolpyruvate (R00200, EC 2.7.1.40). Catalysed by pyruvate kinase: pyk (J4862_00125).
* Pyruvate <=> Acetyl-CoA. Pyruvate + CoA + NAD+ <=> Acetyl-CoA + CO2 + NADH + H+ (R00209, EC 1.2.1.104). Catalysed by pyruvate dehydrogenase E1 component subunit alpha: J4862_03635; pyruvate dehydrogenase E1 component subunit beta: J4862_03640; dihydrolipoyl dehydrogenase: lpdA; pyruvate dehydrogenase E2 component (dihydrolipoyllysine-residue acetyltransferase): J4862_03645.
* Pyruvate <=> Acetyl-CoA. 2 Reduced ferredoxin + Acetyl-CoA + CO2 + 2 H+ <=> 2 Oxidized ferredoxin + Pyruvate + CoA (R01196, EC 1.2.7.11). Catalysed by 2-oxoglutarate/2-oxoacid ferredoxin oxidoreductase subunit alpha: J4862_02745; 2-oxoglutarate/2-oxoacid ferredoxin oxidoreductase subunit beta: J4862_02750.
* Dimethylallyl diphosphate <=> tRNA containing 6-isopentenyladenosine. Dimethylallyl diphosphate + tRNA adenine <=> Diphosphate + tRNA containing 6-isopentenyladenosine (R01122, EC 2.5.1.75). Catalysed by tRNA dimethylallyltransferase: miaA (J4862_00760), miaA (J4862_06545).
* Dimethylallyl diphosphate <=> 1-Hydroxy-2-methyl-2-butenyl 4-diphosphate. Dimethylallyl diphosphate + 2 Oxidized ferredoxin + H2O <=> 1-Hydroxy-2-methyl-2-butenyl 4-diphosphate + 2 Reduced ferredoxin + 2 H+ (R08210, EC 1.17.7.4). Catalysed by 4-hydroxy-3-methylbut-2-en-1-yl diphosphate reductase: J4862_04415.
* 2-Oxoglutarate <=> Succinyl-CoA. 2 Reduced ferredoxin + Succinyl-CoA + CO2 + 2 H+ <=> 2 Oxidized ferredoxin + 2-Oxoglutarate + CoA (R01197, EC 1.2.7.11, 1.2.7.3). Catalysed by 2-oxoglutarate/2-oxoacid ferredoxin oxidoreductase subunit alpha: J4862_02745; 2-oxoglutarate/2-oxoacid ferredoxin oxidoreductase subunit beta: J4862_02750.
* 2-Oxoglutarate <=> Succinyl-CoA. 2-Oxoglutarate + CoA + NAD+ <=> Succinyl-CoA + CO2 + NADH + H+ (R08549, EC 1.2.1.105). Catalysed by dihydrolipoyl dehydrogenase: lpdA; 2-oxoglutarate dehydrogenase E2 component (dihydrolipoamide succinyltransferase): J4862_04185.
* L-Glutamate <=> 2-Oxoglutarate. 2 L-Glutamate + NADP+ <=> L-Glutamine + 2-Oxoglutarate + NADPH + H+ (R00114, EC 1.4.1.13). Catalysed by glutamate synthase (NADPH) small chain: gltA (J4862_04405).
* Coproporphyrinogen III <=> Coproporphyrin III. Coproporphyrinogen III + 3 Oxygen <=> Coproporphyrin III + 3 Hydrogen peroxide (R04178, EC 1.3.3.15). Catalysed by protoporphyrinogen/coproporphyrinogen III oxidase: hemG.
* 3-Phospho-D-glycerate <=> 3-Phospho-D-glyceroyl phosphate. ATP + 3-Phospho-D-glycerate <=> ADP + 3-Phospho-D-glyceroyl phosphate (R01512, EC 2.7.2.3). Catalysed by phosphoglycerate kinase: J4862_06580.
* 3-Phospho-D-glycerate <=> 3-Phosphonooxypyruvate. 3-Phospho-D-glycerate + NAD+ <=> 3-Phosphonooxypyruvate + NADH + H+ (R01513, EC 1.1.1.95). Catalysed by D-3-phosphoglycerate dehydrogenase / 2-oxoglutarate reductase: J4862_08305.
* O-Phospho-L-serine <=> 3-Phosphonooxypyruvate. O-Phospho-L-serine + 2-Oxoglutarate <=> 3-Phosphonooxypyruvate + L-Glutamate (R04173, EC 2.6.1.52). Catalysed by phosphoserine aminotransferase: serC (J4862_08310).
* 2-Oxo-5-methylthiopentanoic acid <=> Homomethionine. 2-Oxo-5-methylthiopentanoic acid + L-Amino acid <=> Homomethionine + 2-Oxo acid (R08622, EC 2.6.1.-). Catalysed by branched-chain amino acid aminotransferase: J4862_03605.
* 2-Phospho-D-glycerate <=> Phosphoenolpyruvate. 2-Phospho-D-glycerate <=> Phosphoenolpyruvate + H2O (R00658, EC 4.2.1.11). Catalysed by enolase 1/2/3: eno (J4862_03475).
* 2-Phospho-D-glycerate <=> 3-Phospho-D-glycerate (R01518, EC 5.4.2.11). Catalysed by 2,3-bisphosphoglycerate-dependent phosphoglycerate mutase: gpmA (J4862_02615).
* Ammonia <=> L-Glutamine. L-Glutamine + H2O <=> L-Glutamate + Ammonia (R00256, EC 6.3.5.5). Catalysed by carbamoyl-phosphate synthase large subunit: carB; carbamoyl-phosphate synthase small subunit: carA.
* CDP-diacylglycerol <=> Phosphatidylserine. CDP-diacylglycerol + L-Serine <=> CMP + Phosphatidylserine (R01800, EC 2.7.8.8). Catalysed by CDP-diacylglycerol---serine O-phosphatidyltransferase: J4862_00350.
* Phosphatidylserine <=> Phosphatidylethanolamine. Phosphatidylserine <=> Phosphatidylethanolamine + CO2 (R02055, EC 4.1.1.65). Catalysed by phosphatidylserine decarboxylase: J4862_00345.
* sn-Glycerol 3-phosphate <=> Glycerone phosphate. sn-Glycerol 3-phosphate + NAD+ <=> Glycerone phosphate + NADH + H+ (R00842, EC 1.1.1.94). Catalysed by glycerol-3-phosphate dehydrogenase (NAD(P)+): J4862_03025.
* sn-Glycerol 3-phosphate <=> Glycerone phosphate. sn-Glycerol 3-phosphate + NADP+ <=> Glycerone phosphate + NADPH + H+ (R00844, EC 1.1.1.94). Catalysed by glycerol-3-phosphate dehydrogenase (NAD(P)+): J4862_03025.
* D-Ribulose 5-phosphate <=> D-Xylulose 5-phosphate (R01529, EC 5.1.3.1). Catalysed by ribulose-phosphate 3-epimerase: J4862_08690.
* 2-Polyprenyl-6-methoxy-1,4-benzoquinone <=> 2-Polyprenyl-3-methyl-6-methoxy-1,4-benzoquinone. 2-Polyprenyl-6-methoxy-1,4-benzoquinone + S-Adenosyl-L-methionine <=> 2-Polyprenyl-3-methyl-6-methoxy-1,4-benzoquinone + S-Adenosyl-L-homocysteine (R08774). Catalysed by demethylmenaquinone methyltransferase / 2-methoxy-6-polyprenyl-1,4-benzoquinol methylase: ubiE.
* D-Fructose 6-phosphate <=> D-Fructose 1,6-bisphosphate. ATP + D-Fructose 6-phosphate <=> ADP + D-Fructose 1,6-bisphosphate (R00756, EC 2.7.1.11). Catalysed by 6-phosphofructokinase 1: pfkA (J4862_08200).
* D-Fructose 1,6-bisphosphate <=> Glycerone phosphate + D-Glyceraldehyde 3-phosphate (R01068, EC 4.1.2.13). Catalysed by fructose-bisphosphate aldolase, class II: J4862_03790.
* D-Glyceraldehyde 3-phosphate <=> Glycerone phosphate (R01015, EC 5.3.1.1). Catalysed by triosephosphate isomerase (TIM): J4862_03225.
* D-Glyceraldehyde 3-phosphate <=> 3-Phospho-D-glyceroyl phosphate. D-Glyceraldehyde 3-phosphate + Orthophosphate + NAD+ <=> 3-Phospho-D-glyceroyl phosphate + NADH + H+ (R01061, EC 1.2.1.12). Catalysed by glyceraldehyde 3-phosphate dehydrogenase (phosphorylating): gap (J4862_06550).
* D-Glyceraldehyde 3-phosphate + D-Fructose 6-phosphate <=> D-Erythrose 4-phosphate + D-Xylulose 5-phosphate. D-Fructose 6-phosphate + D-Glyceraldehyde 3-phosphate <=> D-Erythrose 4-phosphate + D-Xylulose 5-phosphate (R01067, EC 2.2.1.1). Catalysed by transketolase: J4862_03265.
* D-Glyceraldehyde 3-phosphate + Sedoheptulose 7-phosphate <=> D-Xylulose 5-phosphate + D-Ribose 5-phosphate. Sedoheptulose 7-phosphate + D-Glyceraldehyde 3-phosphate <=> D-Ribose 5-phosphate + D-Xylulose 5-phosphate (R01641, EC 2.2.1.1). Catalysed by transketolase: J4862_03265.
* D-Ribose 5-phosphate <=> 5-Phospho-alpha-D-ribose 1-diphosphate. ATP + D-Ribose 5-phosphate <=> AMP + 5-Phospho-alpha-D-ribose 1-diphosphate (R01049, EC 2.7.6.1). Catalysed by ribose-phosphate pyrophosphokinase: J4862_05035.
* D-Ribose 5-phosphate <=> D-Ribulose 5-phosphate (R01056, EC 5.3.1.6). Catalysed by ribose 5-phosphate isomerase B: rpiB (J4862_03260).
* D-Fructose 6-phosphate <=> D-Fructose 1,6-bisphosphate. D-Fructose 1,6-bisphosphate + H2O <=> D-Fructose 6-phosphate + Orthophosphate (R00762, EC 3.1.3.11). Catalysed by fructose-1,6-bisphosphatase III: J4862_05290.
* D-Fructose 6-phosphate <=> D-Fructose 1,6-bisphosphate. Diphosphate + D-Fructose 6-phosphate <=> Orthophosphate + D-Fructose 1,6-bisphosphate (R00764, EC 2.7.1.90). Catalysed by diphosphate-dependent phosphofructokinase: J4862_01705.
* 2-Oxoadipate <=> Glutaryl-CoA. 2-Oxoadipate + CoA + NAD+ <=> Glutaryl-CoA + CO2 + NADH + H+ (R01933, EC 1.2.1.-). Catalysed by dihydrolipoyl dehydrogenase: lpdA; 2-oxoglutarate dehydrogenase E2 component (dihydrolipoamide succinyltransferase): J4862_04185.
* meso-2,6-Diaminoheptanedioate <=> L-2-Amino-6-oxoheptanedioate. meso-2,6-Diaminoheptanedioate + NADP+ + H2O <=> L-2-Amino-6-oxoheptanedioate + Ammonia + NADPH + H+ (R02755, EC 1.4.1.16). Catalysed by diaminopimelate dehydrogenase: J4862_06610.
* L-Arginine <=> Agmatine. L-Arginine <=> Agmatine + CO2 (R00566, EC 4.1.1.19). Catalysed by arginine decarboxylase: J4862_08280.
* Agmatine <=> N1-[(S)-3-amino-3-carboxypropyl]agmatine. N1-[(S)-3-amino-3-carboxypropyl]agmatine + NADP+ + H2O <=> Agmatine + L-Aspartate 4-semialdehyde + NADPH + H+ (R13291, EC 1.5.1.55). Catalysed by carboxyaminopropylagmatine dehydrogenase: J4862_02245.
* N1-[(S)-3-amino-3-carboxypropyl]agmatine <=> N1-(3-Aminopropyl)agmatine. N1-[(S)-3-amino-3-carboxypropyl]agmatine <=> N1-(3-Aminopropyl)agmatine + CO2 (R13284, EC 4.1.1.127). Catalysed by carboxyaminopropylagmatine decarboxylase: nspC (J4862_03720).
* (S)-Malate <=> Fumarate. (S)-Malate <=> Fumarate + H2O (R01082, EC 4.2.1.2). Catalysed by fumarate hydratase, class II: fumC (J4862_04465).
* D-Glucose 1-phosphate <=> alpha-D-Glucose 6-phosphate (R00959, EC 5.4.2.2). Catalysed by phosphoglucomutase: J4862_03615.
* alpha-D-Glucose 6-phosphate <=> beta-D-Glucose 6-phosphate (R02739, EC 5.3.1.9). Catalysed by glucose-6-phosphate isomerase: J4862_03845.
* beta-D-Glucose 6-phosphate <=> D-Glucono-1,5-lactone 6-phosphate. beta-D-Glucose 6-phosphate + NADP+ <=> D-Glucono-1,5-lactone 6-phosphate + NADPH + H+ (R02736, EC 1.1.1.363, 1.1.1.49). Catalysed by glucose-6-phosphate 1-dehydrogenase: zwf (J4862_01680).
* D-Glucono-1,5-lactone 6-phosphate <=> 6-Phospho-D-gluconate. D-Glucono-1,5-lactone 6-phosphate + H2O <=> 6-Phospho-D-gluconate (R02035, EC 3.1.1.31). Catalysed by 6-phosphogluconolactonase: pgl (J4862_01675).
* 6-Phospho-D-gluconate <=> D-Ribulose 5-phosphate. 6-Phospho-D-gluconate + NADP+ <=> D-Ribulose 5-phosphate + CO2 + NADPH + H+ (R01528, EC 1.1.1.44). Catalysed by 6-phosphogluconate dehydrogenase: gnd (J4862_01685).
* 6-Phospho-D-gluconate <=> D-Ribulose 5-phosphate. 6-Phospho-D-gluconate + NAD+ <=> D-Ribulose 5-phosphate + CO2 + NADH + H+ (R10221, EC 1.1.1.343). Catalysed by 6-phosphogluconate dehydrogenase: gnd.
* beta-D-Glucose 6-phosphate <=> D-Glucono-1,5-lactone 6-phosphate. beta-D-Glucose 6-phosphate + NAD+ <=> D-Glucono-1,5-lactone 6-phosphate + NADH + H+ (R10907, EC 1.1.1.363). Catalysed by glucose-6-phosphate 1-dehydrogenase: zwf.
* alpha-D-Glucose 6-phosphate <=> beta-D-Fructose 6-phosphate (R02740, EC 5.3.1.9). Catalysed by glucose-6-phosphate isomerase: J4862_03845.
* alpha-D-Glucose 6-phosphate <=> D-Fructose 6-phosphate (R13199, EC 5.3.1.9). Catalysed by glucose-6-phosphate isomerase: J4862_03845.
* D-Glucose 1-phosphate <=> D-Glucose 6-phosphate (R08639, EC 5.4.2.2). Catalysed by phosphoglucomutase: J4862_03615.
* D-Glucose 6-phosphate <=> D-Glucose. ATP + D-Glucose <=> ADP + D-Glucose 6-phosphate (R00299, EC 2.7.1.2). Catalysed by glucokinase: J4862_00110.
* D-Glucose 6-phosphate <=> D-Fructose 6-phosphate (R00771, EC 5.3.1.9). Catalysed by glucose-6-phosphate isomerase: J4862_03845.
* Starch <=> D-Glucose 1-phosphate. Starch + Orthophosphate <=> Amylose + D-Glucose 1-phosphate (R02111, EC 2.4.1.1). Catalysed by glycogen phosphorylase: glgP (J4862_06650).
* Starch <=> Maltose + Dextrin. Starch <=> Dextrin + Maltose (R02112, EC 3.2.1.1). Catalysed by alpha-amylase: J4862_04440.
* Maltodextrin <=> Maltose. Maltodextrin + H2O <=> Maltose (R11262, EC 3.2.1.1). Catalysed by alpha-amylase: J4862_04440.
* Succinate <=> Fumarate. Quinone + Succinate <=> Hydroquinone + Fumarate (R02164, EC 1.3.5.1). Catalysed by succinate dehydrogenase flavoprotein subunit: J4862_01220; succinate dehydrogenase iron-sulfur subunit: J4862_01225; succinate dehydrogenase cytochrome b subunit: J4862_01215.
* Aminofructose 6-phosphate <=> Iminoerythrose 4-phosphate. Aminofructose 6-phosphate + D-Ribose 5-phosphate <=> Iminoerythrose 4-phosphate + Sedoheptulose 7-phosphate (R06590, EC 2.2.1.1). Catalysed by transketolase: J4862_03265.
* AMP <=> ADP. ATP + AMP <=> 2 ADP (R00127, EC 2.7.4.3). Catalysed by adenylate kinase: J4862_07315.
* IMP <=> 1-(5'-Phosphoribosyl)-5-formamido-4-imidazolecarboxamide. IMP + H2O <=> 1-(5'-Phosphoribosyl)-5-formamido-4-imidazolecarboxamide (R01127, EC 3.5.4.10). Catalysed by phosphoribosylaminoimidazolecarboxamide formyltransferase / IMP cyclohydrolase: purH (J4862_08070).
* IMP <=> Xanthosine 5'-phosphate. IMP + NAD+ + H2O <=> Xanthosine 5'-phosphate + NADH + H+ (R01130, EC 1.1.1.205). Catalysed by IMP dehydrogenase: J4862_00765.
* Xanthosine 5'-phosphate <=> Xanthine. Xanthosine 5'-phosphate + Diphosphate <=> Xanthine + 5-Phospho-alpha-D-ribose 1-diphosphate (R02142, EC 2.4.2.8). Catalysed by hypoxanthine phosphoribosyltransferase: J4862_07320.
* Xanthosine 5'-phosphate <=> Xanthosine. Xanthosine 5'-phosphate + H2O <=> Xanthosine + Orthophosphate (R02719, EC 3.1.3.5). Catalysed by 5'/3'-nucleotidase: surE (J4862_08140).
* Xanthosine <=> Xanthine. Xanthosine + Orthophosphate <=> Xanthine + alpha-D-Ribose 1-phosphate (R02297, EC 2.4.2.1). Catalysed by purine-nucleoside phosphorylase: J4862_04165.
* L-Asparagine <=> L-Aspartate. L-Asparagine + H2O <=> L-Aspartate + Ammonia (R00485, EC 3.5.1.1). Catalysed by L-asparaginase: J4862_07195.
* Ethanol <=> Acetaldehyde. Ethanol + NADP+ <=> Acetaldehyde + NADPH + H+ (R00746, EC 1.1.1.2). Catalysed by alcohol dehydrogenase (NADP+): J4862_00930.
* 5-Phosphoribosylamine <=> 5-Phospho-alpha-D-ribose 1-diphosphate. 5-Phosphoribosylamine + Diphosphate + L-Glutamate <=> L-Glutamine + 5-Phospho-alpha-D-ribose 1-diphosphate + H2O (R01072, EC 2.4.2.14). Catalysed by amidophosphoribosyltransferase: J4862_01255.
* L-Leucine <=> 4-Methyl-2-oxopentanoate. L-Leucine + 2-Oxoglutarate <=> 4-Methyl-2-oxopentanoate + L-Glutamate (R01090, EC 2.6.1.42). Catalysed by branched-chain amino acid aminotransferase: J4862_03605.
* alpha-D-Glucose <=> beta-D-Glucose (R01602, EC 5.1.3.3). Catalysed by aldose 1-epimerase: J4862_04000.
* beta-D-Glucose <=> beta-D-Glucose 6-phosphate. ATP + beta-D-Glucose <=> ADP + beta-D-Glucose 6-phosphate (R01600, EC 2.7.1.2). Catalysed by glucokinase: J4862_00110.
* alpha-D-Glucose <=> alpha-D-Glucose 6-phosphate. ATP + alpha-D-Glucose <=> ADP + alpha-D-Glucose 6-phosphate (R01786, EC 2.7.1.2). Catalysed by glucokinase: J4862_00110.
* 5-Phosphoribosylamine <=> 5'-Phosphoribosylglycinamide. ATP + 5-Phosphoribosylamine + Glycine <=> ADP + Orthophosphate + 5'-Phosphoribosylglycinamide (R04144, EC 6.3.4.13). Catalysed by phosphoribosylamine---glycine ligase: purD (J4862_04725).
* 5'-Phosphoribosylglycinamide <=> 5'-Phosphoribosyl-N-formylglycinamide. 10-Formyltetrahydrofolate + 5'-Phosphoribosylglycinamide <=> Tetrahydrofolate + 5'-Phosphoribosyl-N-formylglycinamide (R04325, EC 2.1.2.2). Catalysed by phosphoribosylglycinamide formyltransferase 1: purN (J4862_08750).
* 5'-Phosphoribosyl-N-formylglycinamide <=> 2-(Formamido)-N1-(5'-phosphoribosyl)acetamidine. ATP + 5'-Phosphoribosyl-N-formylglycinamide + L-Glutamine + H2O <=> ADP + Orthophosphate + 2-(Formamido)-N1-(5'-phosphoribosyl)acetamidine + L-Glutamate (R04463, EC 6.3.5.3). Catalysed by phosphoribosylformylglycinamidine synthase: purL (J4862_07375).
* 2-(Formamido)-N1-(5'-phosphoribosyl)acetamidine <=> Aminoimidazole ribotide. ATP + 2-(Formamido)-N1-(5'-phosphoribosyl)acetamidine <=> ADP + Orthophosphate + Aminoimidazole ribotide (R04208, EC 6.3.3.1). Catalysed by phosphoribosylformylglycinamidine cyclo-ligase: J4862_01405.
* 5-Carboxyamino-1-(5-phospho-D-ribosyl)imidazole <=> 1-(5-Phospho-D-ribosyl)-5-amino-4-imidazolecarboxylate (R07405, EC 5.4.99.18). Catalysed by 5-(carboxyamino)imidazole ribonucleotide mutase: purE (J4862_03150).
* 1-(5-Phospho-D-ribosyl)-5-amino-4-imidazolecarboxylate <=> 1-(5'-Phosphoribosyl)-5-amino-4-(N-succinocarboxamide)-imidazole. ATP + 1-(5-Phospho-D-ribosyl)-5-amino-4-imidazolecarboxylate + L-Aspartate <=> ADP + Orthophosphate + 1-(5'-Phosphoribosyl)-5-amino-4-(N-succinocarboxamide)-imidazole (R04591, EC 6.3.2.6). Catalysed by phosphoribosylaminoimidazole-succinocarboxamide synthase: J4862_04810.
* 1-(5'-Phosphoribosyl)-5-amino-4-(N-succinocarboxamide)-imidazole <=> 1-(5'-Phosphoribosyl)-5-amino-4-imidazolecarboxamide. 1-(5'-Phosphoribosyl)-5-amino-4-(N-succinocarboxamide)-imidazole <=> Fumarate + 1-(5'-Phosphoribosyl)-5-amino-4-imidazolecarboxamide (R04559, EC 4.3.2.2). Catalysed by adenylosuccinate lyase: purB (J4862_01515).
* 1-(5'-Phosphoribosyl)-5-amino-4-imidazolecarboxamide <=> 1-(5'-Phosphoribosyl)-5-formamido-4-imidazolecarboxamide. 10-Formyltetrahydrofolate + 1-(5'-Phosphoribosyl)-5-amino-4-imidazolecarboxamide <=> Tetrahydrofolate + 1-(5'-Phosphoribosyl)-5-formamido-4-imidazolecarboxamide (R04560, EC 2.1.2.3). Catalysed by phosphoribosylaminoimidazolecarboxamide formyltransferase / IMP cyclohydrolase: purH.
* 2-Octaprenyl-6-methoxy-1,4-benzoquinone <=> 2-Octaprenyl-3-methyl-6-methoxy-1,4-benzoquinone. 2-Octaprenyl-6-methoxy-1,4-benzoquinone + S-Adenosyl-L-methionine <=> 2-Octaprenyl-3-methyl-6-methoxy-1,4-benzoquinone + S-Adenosyl-L-homocysteine (R04990). Catalysed by demethylmenaquinone methyltransferase / 2-methoxy-6-polyprenyl-1,4-benzoquinol methylase: ubiE.
* D-Fructose <=> D-Fructose 6-phosphate. ATP + D-Fructose <=> ADP + D-Fructose 6-phosphate (R00760, EC 2.7.1.4). Catalysed by fructokinase: J4862_06565.
* (S)-3-Methyl-2-oxopentanoic acid + Enzyme N6-(lipoyl)lysine <=> [Dihydrolipoyllysine-residue (2-methylpropanoyl)transferase] S-(2-methylbutanoyl)dihydrolipoyllysine + CO2 (R04225, EC 1.2.4.4). Catalysed by 2-oxoisovalerate dehydrogenase E1 component: J4862_04180.
* Enzyme N6-(dihydrolipoyl)lysine + NAD+ <=> Enzyme N6-(lipoyl)lysine + NADH + H+ (R07618, EC 1.8.1.4). Catalysed by dihydrolipoyl dehydrogenase: lpdA.

## Other genes on the map
* J4862_04535: carbon-nitrogen hydrolase [K12251; EC 3.5.1.53]

This pathway is Biosynthesis of secondary metabolites - Porphyromonas sp. oral taxon 275.
KEGG pathway porp01110
Class: Pathway map

## Modules complete in this genome
* Riboflavin biosynthesis, plants and bacteria, GTP => riboflavin/FMN/FAD (M00125)
* dTDP-L-Rha biosynthesis, Glc-1P => dTDP-L-Rha (M00793)

## Related pathways
* Glycolysis / Gluconeogenesis; Citrate cycle (TCA cycle); Pentose phosphate pathway; Ubiquinone and other terpenoid-quinone biosynthesis; Arginine biosynthesis; Purine metabolism; Alanine, aspartate and glutamate metabolism; Glycine, serine and threonine metabolism; Monobactam biosynthesis; Cysteine and methionine metabolism; Valine, leucine and isoleucine degradation; Valine, leucine and isoleucine biosynthesis; Lysine biosynthesis; Phenylalanine, tyrosine and tryptophan biosynthesis; Cyanoamino acid metabolism; Starch and sucrose metabolism; Streptomycin biosynthesis; Polyketide sugar unit biosynthesis; Acarbose and validamycin biosynthesis; Glycerophospholipid metabolism; Glyoxylate and dicarboxylate metabolism; Butanoate metabolism; Riboflavin metabolism; Pantothenate and CoA biosynthesis; Porphyrin metabolism; Terpenoid backbone biosynthesis
